Pantothenate and CoA biosynthesis in Saccharomyces cerevisiae S288C
Subsystem of The Consensus Genome-Scale Metabolic Model of Yeast (SystemsBioinformatics/pub-data), a genome-scale metabolic model of Saccharomyces cerevisiae S288C. It holds 23 reactions and 18 genes.

- 2-oxobutanoate + H+ + pyruvate → (S)-2-acetyl-2-hydroxybutanoate + CO2 in the mitochondrion. 2-aceto-2-hydroxybutanoate synthase (EC 2.2.1.6), encoded by (ILV6 [YCL009C] and ILV2 [YMR108W]) or ILV2 [YMR108W].
- (S)-2-acetyl-2-hydroxybutanoate + H+ + NADPH → (2R,3R)-2,3-dihydroxy-3-methylpentanoate + NADP(+) in the mitochondrion. ketol-acid reductoisomerase (2-aceto-2-hydroxybutanoate) (EC 1.1.1.86), encoded by ILV5 [YLR355C].
- (2R,3R)-2,3-dihydroxy-3-methylpentanoate → (S)-3-methyl-2-oxopentanoate + H2O in the mitochondrion. dihydroxy-acid dehydratase (2,3-dihydroxy-3-methylpentanoate) (EC 4.2.1.9), encoded by ILV3 [YJR016C].
- 2-oxoglutarate + L-isoleucine ⇌ (S)-3-methyl-2-oxopentanoate + L-glutamate in the mitochondrion. isoleucine transaminase (EC 2.6.1.42), encoded by BAT1 [YHR208W].
- 2-oxoglutarate + L-leucine ⇌ 4-methyl-2-oxopentanoate + L-glutamate in the mitochondrion. leucine transaminase (EC 2.6.1.42), encoded by BAT1 [YHR208W].
- 2-oxoglutarate + L-valine ⇌ 3-methyl-2-oxobutanoate + L-glutamate in the mitochondrion. valine transaminase, mitochondiral (EC 2.6.1.42), encoded by BAT1 [YHR208W].
- 3-methyl-2-oxobutanoate + 5,10-methylenetetrahydrofolate + H2O → 2-dehydropantoate + THF in the mitochondrion. 3-methyl-2-oxobutanoate hydroxymethyltransferase (EC 2.1.2.11), encoded by ECM31 [YBR176W].
- 2-dehydropantoate + H+ + NADPH → (R)-pantoate + NADP(+) in the cytoplasm. 2-dehydropantoate 2-reductase (EC 1.1.1.169), encoded by PAN5 [YHR063C].
- (R)-pantoate + ATP + beta-alanine → (R)-pantothenate + AMP + diphosphate + H+ in the cytoplasm. pantothenate synthase (EC 6.3.2.1), encoded by PAN6 [YIL145C].
- (R)-pantothenate + ATP → (R)-4'-phosphopantothenic acid + ADP + H+ in the cytoplasm. pantothenate kinase (EC 2.7.1.33), encoded by CAB1 [YDR531W].
- (R)-4'-phosphopantothenic acid + CTP + L-cysteine → CMP + diphosphate + H+ + N-[(R)-4-phosphonopantothenoyl]-L-cysteine in the cytoplasm. phosphopantothenate-cysteine ligase (EC 6.3.2.5), encoded by CAB2 [YIL083C].
- H+ + N-[(R)-4-phosphonopantothenoyl]-L-cysteine → CO2 + pantetheine 4'-phosphate in the cytoplasm. phosphopantothenoylcysteine decarboxylase (EC 4.1.1.36), encoded by (CAB3 [YKL088W] and SIS2 [YKR072C] and VHS3 [YOR054C]) or (CAB3 [YKL088W] and SIS2 [YKR072C]) or (CAB3 [YKL088W] and VHS3 [YOR054C]) or CAB3 [YKL088W].
- ATP + H+ + pantetheine 4'-phosphate → 3'-dephospho-CoA + diphosphate in the cytoplasm. pantetheine-phosphate adenylyltransferase (EC 2.7.7.3), encoded by CAB4 [YGR277C].
- (2S)-2-isopropyl-3-oxosuccinate + H+ → 4-methyl-2-oxopentanoate + CO2 in the cytoplasm. 2-oxo-4-methyl-3-carboxypentanoate decarboxylation (EC 2.6.1.42), encoded by BAT2 [YJR148W].
- 2-oxoglutarate + L-leucine ⇌ 4-methyl-2-oxopentanoate + L-glutamate in the cytoplasm. leucine transaminase (EC 2.6.1.42), encoded by BAT2 [YJR148W].
- 2-oxoglutarate + L-isoleucine ⇌ (S)-3-methyl-2-oxopentanoate + L-glutamate in the cytoplasm. isoleucine transaminase (EC 2.6.1.42), encoded by BAT2 [YJR148W].
- 2-oxoglutarate + L-valine ⇌ 3-methyl-2-oxobutanoate + L-glutamate in the cytoplasm. valine transaminase (EC 2.6.1.42), encoded by BAT2 [YJR148W].
- (2S)-2-isopropyl-3-oxosuccinate + H+ → 4-methyl-2-oxopentanoate + CO2 in the mitochondrion. 2-oxo-4-methyl-3-carboxypentanoate decarboxylation (EC 2.6.1.42), encoded by BAT1 [YHR208W].
- H+ + 2 pyruvate → 2-acetyllactic acid + CO2 in the mitochondrion. acetolactate synthase (EC 2.2.1.6), encoded by (ILV6 [YCL009C] and ILV2 [YMR108W]) or ILV2 [YMR108W].
- 2-acetyllactic acid + H+ + NADPH → (R)-2,3-dihydroxy-3-methylbutanoate + NADP(+) in the mitochondrion. acetohydroxy acid isomeroreductase (EC 1.1.1.86), encoded by ILV5 [YLR355C].
- (R)-2,3-dihydroxy-3-methylbutanoate → 3-methyl-2-oxobutanoate + H2O in the mitochondrion. dihydroxy-acid dehydratase (2,3-dihydroxy-3-methylbutanoate) (EC 4.2.1.9), encoded by ILV3 [YJR016C].
- 3'-dephospho-CoA + ATP → ADP + CoA + H+ in the mitochondrion. dephospho-CoA kinase (EC 2.7.1.24), encoded by CAB5 [YDR196C].
- ATP + H+ + L-2-aminoadipate + NADPH → AMP + diphosphate + L-allysine + NADP(+) in the cytoplasm. L-aminoadipate-semialdehyde dehydrogenase (NADPH) (EC 1.2.1.31, 1.2.1.95, 2.7.8.7), encoded by LYS2 [YBR115C] and LYS5 [YGL154C].